L-valine degradation III (oxidative Stickland reaction) in an organism or community that the file does not name
Subsystem of filtered-Reactions.tbl (DriesClose/Validation-PaRMMoSaHN), a genome-scale metabolic model of an organism or community that the file does not name. It holds 3 reactions and 1 gene.

1. L-Leucine:2-oxoglutarate aminotransferase (rxn00806_c0), EC 2.6.1.42
   2-Oxoglutarate + L-Leucine ⇌ L-Glutamate + 4MOP  (cytosol)
   Genes: KDHFCO_06155

2. L-Valine:2-oxoglutarate aminotransferase (rxn00903_c0), EC 2.6.1.42
   2-Oxoglutarate + L-Valine ⇌ L-Glutamate + 3-Methyl-2-oxobutanoate  (cytosol)
   Genes: KDHFCO_06155

3. L-Isoleucine:2-oxoglutarate aminotransferase (rxn01575_c0), EC 2.6.1.42
   2-Oxoglutarate + L-Isoleucine ⇌ L-Glutamate + 3MOP  (cytosol)
   Genes: KDHFCO_06155